Purine metabolism in Salinispora arenicola (strain CNS-205)
Subsystem of Path2Models BMID000000140763, a genome-scale metabolic model of Salinispora arenicola (strain CNS-205). It holds 89 reactions and 139 genes.
The model assigns no subsystems; reactions are grouped by the KEGG pathway of their KEGG reaction, so a group may be only a fragment of its pathway. Arrows are two-way because the pipeline did not curate directions.

1. ATP:pyruvate 2-O-phosphotransferase (MNXR4545_i), EC 2.7.1.40
   pyruvate + ATP <=> H(+) + ADP + phosphoenolpyruvate  (intracellular)
   Genes: Sare_3385 or Sare_3868 or Sare_3009 or Sare_4547 or MetaCyc_GH66_3422_MONOMER

2. GTP:pyruvate 2-O-phosphotransferase (MNXR59149_i), EC 2.7.1.40
   H(+) + pyruvate + GTP <=> H(+) + GDP(2-) + phosphoenolpyruvate  (intracellular)
   Genes: Sare_3385 or Sare_3868

3. 2'-Deoxyguanosine 5'-diphosphate:oxidized-thioredoxin 2'-oxidoreductase (MNXR55888_i), EC 1.17.4.1
   thioredoxin + GDP(2-) <=> thioredoxin disulfide + H2O + dGDP  (intracellular)
   Genes: Sare_1411 or Sare_4876 or Sare_4877

4. ATP:dGMP phosphotransferase (MNXR55214_i), EC 2.7.4.12, 2.7.4.8
   dGDP + ADP <=> ATP + dGMP(2-)  (intracellular)
   Genes: Sare_1854

5. 2'-Deoxyguanosine 5'-monophosphate phosphohydrolase (MNXR3881_i), EC 3.1.3.2, 3.1.3.31, 3.1.3.5, 3.1.3.6, 3.6.1.11
   H2O + dGMP(2-) <=> 2'-deoxyguanosine + phosphate  (intracellular)
   Genes: Sare_0268

6. Deoxyguanosine:orthophosphate ribosyltransferase (MNXR4525_i), EC 2.4.2.1, 2.4.2.4
   guanine + 2-deoxy-alpha-D-ribose 1-phosphate(2-) <=> 2'-deoxyguanosine + phosphate  (intracellular)
   Genes: Sare_0231

7. dGTP triphosphohydrolase (MNXR3905_i), EC 3.1.5.1
   H2O + dGTP(3-) <=> H(+) + triphosphate(4-) + 2'-deoxyguanosine  (intracellular)
   Genes: Sare_3805 or MetaCyc_GH66_3846_MONOMER

8. ATP:deoxyguanosine 5'-phosphotransferase (MNXR1527_i), EC 2.7.1.113, 2.7.1.74
   H(+) + dGMP(2-) + ADP <=> ATP + 2'-deoxyguanosine  (intracellular)
   Genes: Sare_0268

9. 2'-Deoxyguanosine 5'-triphosphate diphosphohydrolase (MNXR3894_i), EC 3.5.4.25, 3.6.1.-, 3.6.1.19, 3.6.1.23, 3.6.1.55, 3.6.1.56
   H2O + dGTP(3-) <=> H(+) + diphosphate(3-) + dGMP(2-)  (intracellular)
   Genes: Sare_0831 or Sare_0995

10. 5-phosphoribosylamine:diphosphate phospho-alpha-D-ribosyltransferase (glutamate-amidating) (MNXR55597_i), EC 2.4.2.14
   H2O + L-glutamine zwitterion + 5-phosphoribosyl diphosphate <=> diphosphate(3-) + 5-phosphonato-D-ribosylaminium(1-) + L-glutamate  (intracellular)
   Genes: Sare_0163 or MetaCyc_GH66_167_MONOMER

11. Xanthosine-5'-phosphate:L-glutamine amido-ligase (AMP-forming) (MNXR32727_i), EC 6.3.4.1, 6.3.5.2
   H2O + 5'-xanthylate(2-) + ATP + L-glutamine zwitterion <=> 2 H(+) + diphosphate(3-) + GMP(3-) + AMP + L-glutamate  (intracellular)
   Genes: Sare_4223 or MetaCyc_GH66_3218_MONOMER or MetaCyc_GH66_3486_MONOMER or MetaCyc_GH66_3618_MONOMER or MetaCyc_GH66_4273_MONOMER

12. 5'-Phosphoribosylformylglycinamide:L-glutamine amido-ligase (ADP-forming) (MNXR55855_i), EC 6.3.5.3
   H2O + ATP + L-glutamine zwitterion + N(2)-formyl-N(1)-(5-phospho-D-ribosyl)glycinamide(2-) <=> H(+) + 2-(Formamido)-N1-(5-prime-phosphoribosyl)acetamidine + ADP + L-glutamate + phosphate  (intracellular)
   Genes: Sare_0157 or Sare_0158 or Sare_0159 or MetaCyc_GH66_161_MONOMER or MetaCyc_GH66_162_MONOMER or MetaCyc_GH66_163_MONOMER

13. 2-(Formamido)-N1-(5-phosphoribosyl)acetamidine cyclo-ligase (ADP-forming) (MNXR55853_i), EC 6.3.3.1
   H(+) + ATP + 2-(Formamido)-N1-(5-prime-phosphoribosyl)acetamidine <=> H(+) + 5-amino-1-(5-phosphonato-D-ribosyl)imidazol-3-ium + ADP + phosphate  (intracellular)
   Genes: Sare_0164 or MetaCyc_GH66_168_MONOMER

14. 5-amino-1-(5-phospho-D-ribosyl)imidazole:carbon-dioxide ligase (ADP-forming) (MNXR590_i), EC 6.3.4.18
   2 H(+) + 5-carboxylatoamino-1-(5-O-phosphonato-D-ribosyl)imidazole(3-) + ADP + phosphate <=> ATP + 5-amino-1-(5-phosphonato-D-ribosyl)imidazol-3-ium + bicarbonate  (intracellular)
   Genes: Sare_0872 or MetaCyc_GH66_886_MONOMER

15. 1-(5-phospho-D-ribosyl)-5-amino-4-imidazolecarboxylate carboxy-lyase (MNXR592_i), EC 4.1.1.21
   2 H(+) + 5-amino-1-(5-phosphonato-D-ribosyl)imidazole-4-carboxylate <=> CO(2) + 5-amino-1-(5-phosphonato-D-ribosyl)imidazol-3-ium  (intracellular)
   Genes: MetaCyc_GH66_886_MONOMER or MetaCyc_GH66_887_MONOMER

16. ATP:carbamate phosphotransferase (MNXR1064_i), EC 2.7.2.2
   2 H(+) + carbamoyl phosphate(2-) + ADP <=> CO(2) + NH4(+) + ATP  (intracellular)

17. Deoxyadenosine aminohydrolase (MNXR1403_i), EC 3.5.4.17, 3.5.4.4
   H(+) + H2O + 2'-deoxyadenosine <=> NH4(+) + 2'-deoxyinosine  (intracellular)
   Genes: Sare_0759 or Sare_1766 or MetaCyc_GH66_1794_MONOMER or MetaCyc_GH66_772_MONOMER or MetaCyc_GH66_3895_MONOMER

18. Deoxyinosine:orthophosphate ribosyltransferase (MNXR4527_i), EC 2.4.2.1, 2.4.2.4
   hypoxanthine + 2-deoxy-alpha-D-ribose 1-phosphate(2-) <=> phosphate + 2'-deoxyinosine  (intracellular)
   Genes: Sare_0231

19. Adenosine aminohydrolase (MNXR466_i), EC 3.5.4.4
   H(+) + H2O + adenosine <=> NH4(+) + inosine  (intracellular)
   Genes: Sare_0759 or Sare_1766 or MetaCyc_GH66_1794_MONOMER or MetaCyc_GH66_772_MONOMER or MetaCyc_GH66_3895_MONOMER

20. Inosine 5'-monophosphate phosphohydrolase (MNXR3873_i), EC 3.1.3.1, 3.1.3.31, 3.1.3.5
   inosine + phosphate <=> IMP(2-) + H2O  (intracellular)
   Genes: Sare_0268

21. IMP:L-aspartate ligase (GDP-forming) (MNXR54990_i), EC 6.3.4.4
   H(+) + IMP(2-) + L-aspartate(1-) + GTP <=> 2 H(+) + GDP(2-) + N(6)-(1,2-dicarboxylatoethyl)-AMP(4-) + phosphate  (intracellular)
   Genes: Sare_0139 or Sare_0566 or MetaCyc_GH66_143_MONOMER or MetaCyc_GH66_576_MONOMER

22. N6-(1,2-dicarboxyethyl)AMP AMP-lyase (fumarate-forming) (MNXR514_i), EC 4.3.2.2
   AMP + fumarate(2-) <=> N(6)-(1,2-dicarboxylatoethyl)-AMP(4-)  (intracellular)
   Genes: Sare_0154 or Sare_2958 or MetaCyc_GH66_2993_MONOMER or MetaCyc_GH66_158_MONOMER or MetaCyc_GH66_590_MONOMER

23. ATP:GMP phosphotransferase (MNXR55568_i), EC 2.7.4.8
   H(+) + GMP(3-) + ATP <=> GDP(2-) + ADP  (intracellular)
   Genes: Sare_1854 or MetaCyc_GH66_1882_MONOMER

24. polyribonucleotide:phosphate guanylyltransferase (MNXR59154_i), EC 2.7.7.8
   A 3'-phosphopolynucleotide + phosphate <=> GDP(2-) + A 3'-phosphopolynucleotide  (intracellular)
   Genes: Sare_1339

25. polyribonucleotide:phosphate adenylyltransferase (MNXR59152_i), EC 2.7.7.8
   A 3'-phosphopolynucleotide + phosphate <=> A 3'-phosphopolynucleotide + ADP  (intracellular)
   Genes: Sare_1339

26. ATP:polynucleotide adenylyltransferase (MNXR59150_i), EC 2.7.7.19, 2.7.7.48, 2.7.7.6
   ATP + A 3'-phosphopolynucleotide <=> diphosphate(3-) + A 3'-phosphopolynucleotide  (intracellular)
   Genes: Sare_1855 or Sare_4286 or Sare_4324 or Sare_4325

27. GTP:RNA guanylyltransferase (DNA-directed) (MNXR59156_i), EC 2.7.7.48, 2.7.7.6
   A 3'-phosphopolynucleotide + GTP <=> diphosphate(3-) + A 3'-phosphopolynucleotide  (intracellular)
   Genes: Sare_1855 or Sare_4286 or Sare_4324 or Sare_4325

28. Deoxyadenosine 5'-triphosphate:DNA deoxynucleotidyltransferase (DNA-directed) (MNXR14582_i), EC 2.7.7.7
   diphosphate(3-) + DNA <=> dATP + DNA  (intracellular)
   Genes: Sare_0002 or Sare_0252 or Sare_1784 or Sare_3204 or Sare_3372 or Sare_3518 or Sare_3846 or Sare_4403

29. ATP:dADP phosphotransferase (MNXR55765_i), EC 2.7.4.6
   ATP + dADP <=> dATP + ADP  (intracellular)
   Genes: Sare_3868 or Sare_3385 or MetaCyc_GH66_3049_MONOMER or MetaCyc_GH66_3909_MONOMER

30. dATP:pyruvate 2-O-phosphotransferase (MNXR59224_i), EC 2.7.1.40
   pyruvate + dATP <=> H(+) + dADP + phosphoenolpyruvate  (intracellular)
   Genes: Sare_3385 or Sare_3868

31. 2'-Deoxyadenosine 5'-diphosphate:oxidized-thioredoxin 2'-oxidoreductase (MNXR55886_i), EC 1.17.4.1
   thioredoxin + ADP <=> thioredoxin disulfide + H2O + dADP  (intracellular)
   Genes: Sare_1411 or Sare_4876 or Sare_4877 or MetaCyc_GH66_1434_MONOMER or MetaCyc_GH66_4933_MONOMER or MetaCyc_GH66_4934_MONOMER

32. ATP:dAMP phosphotransferase (MNXR55198_i), EC 2.7.4.11, 2.7.4.3
   dADP + ADP <=> ATP + dAMP  (intracellular)
   Genes: Sare_4294

33. 2'-Deoxyadenosine 5'-monophosphate phosphohydrolase (MNXR3879_i), EC 3.1.3.5
   H2O + dAMP <=> 2'-deoxyadenosine + phosphate  (intracellular)
   Genes: Sare_0268

34. Deoxyadenosine:orthophosphate ribosyltransferase (MNXR4523_i), EC 2.4.2.1, 2.4.2.4
   adenine + 2-deoxy-alpha-D-ribose 1-phosphate(2-) <=> 2'-deoxyadenosine + phosphate  (intracellular)
   Genes: Sare_0231 or MetaCyc_GH66_238_MONOMER

35. ATP:deoxyadenosine 5'-phosphotransferase (MNXR1405_i), EC 2.7.1.74, 2.7.1.76
   H(+) + dAMP + ADP <=> ATP + 2'-deoxyadenosine  (intracellular)
   Genes: Sare_0268

36. dGTP:pyruvate 2-O-phosphotransferase (MNXR59293_i), EC 2.7.1.40
   pyruvate + dGTP(3-) <=> H(+) + dGDP + phosphoenolpyruvate  (intracellular)
   Genes: Sare_3385 or Sare_3868

37. ATP:dGDP phosphotransferase (MNXR55762_i), EC 2.7.4.6
   H(+) + ATP + dGDP <=> dGTP(3-) + ADP  (intracellular)
   Genes: Sare_3868 or Sare_3385 or MetaCyc_GH66_3049_MONOMER or MetaCyc_GH66_3909_MONOMER

38. Deoxyguanosine 5'-triphosphate:DNA deoxynucleotidyltransferase (DNA-directed) (MNXR14583_i), EC 2.7.7.7
   diphosphate(3-) + DNA <=> dGTP(3-) + DNA  (intracellular)
   Genes: Sare_0002 or Sare_0252 or Sare_1784 or Sare_3204 or Sare_3372 or Sare_3518 or Sare_3846 or Sare_4403

39. AMP:diphosphate phospho-D-ribosyltransferase (MNXR54984_i), EC 2.4.2.7, 2.4.2.8
   adenine + 5-phosphoribosyl diphosphate <=> diphosphate(3-) + AMP  (intracellular)
   Genes: Sare_0083 or Sare_1804 or MetaCyc_GH66_1832_MONOMER

40. Xanthosine-5'-phosphate:ammonia ligase (AMP-forming) (MNXR2788_i), EC 6.3.4.1, 6.3.5.2
   2 H(+) + diphosphate(3-) + GMP(3-) + AMP <=> NH4(+) + 5'-xanthylate(2-) + ATP  (intracellular)
   Genes: Sare_4223 or MetaCyc_GH66_4273_MONOMER

41. Guanine aminohydrolase (MNXR2844_i), EC 3.5.4.3
   H(+) + H2O + guanine <=> NH4(+) + 9H-xanthine  (intracellular)

42. Xanthosine:orthophosphate ribosyltransferase (MNXR4528_i), EC 2.4.2.-, 2.4.2.1
   9H-xanthine + alpha-D-ribose 1-phosphate(2-) <=> xanthosine + phosphate  (intracellular)
   Genes: Sare_0231 or MetaCyc_GH66_238_MONOMER

43. Xanthosine 5'-phosphate phosphohydrolase (MNXR3872_i), EC 3.1.3.5
   H2O + 5'-xanthylate(2-) <=> xanthosine + phosphate  (intracellular)
   Genes: Sare_0268 or MetaCyc_GH66_277_MONOMER

44. XMP:pyrophosphate phosphoribosyltransferase (MNXR56050_i), EC 2.4.2.22, 2.4.2.8
   9H-xanthine + 5-phosphoribosyl diphosphate <=> diphosphate(3-) + 5'-xanthylate(2-)  (intracellular)
   Genes: Sare_4745

45. IMP:diphosphate phospho-D-ribosyltransferase (MNXR55640_i), EC 2.4.2.8
   hypoxanthine + 5-phosphoribosyl diphosphate <=> diphosphate(3-) + IMP(2-)  (intracellular)
   Genes: Sare_4745 or MetaCyc_GH66_4801_MONOMER

46. IMP:NAD+ oxidoreductase (MNXR3100_i), EC 1.1.1.205
   H(+) + NADH(2-) + 5'-xanthylate(2-) <=> IMP(2-) + H2O + NAD(+)  (intracellular)
   Genes: Sare_0791 or Sare_4226 or Sare_4227 or MetaCyc_GH66_4276_MONOMER

47. Inosine 5'-triphosphate pyrophosphohydrolase (MNXR3904_i), EC 3.6.1.-, 3.6.1.19, 3.6.1.8
   H2O + ITP(3-) <=> H(+) + diphosphate(3-) + IMP(2-)  (intracellular)
   Genes: Sare_0831 or Sare_0995

48. IMP 1,2-hydrolase (decyclizing) (MNXR3099_i), EC 2.1.2.3, 3.5.4.10
   IMP(2-) + H2O <=> 5-formamido-1-(5-phospho-D-ribosyl)imidazole-4-carboxamide(2-)  (intracellular)
   Genes: Sare_0565 or Sare_4197 or MetaCyc_GH66_4247_MONOMER

49. 10-Formyltetrahydrofolate:5'-phosphoribosyl-5-amino-4-imidazolecarboxamide formyltransferase (MNXR588_i), EC 2.1.2.3
   10-formyltetrahydrofolate(2-) + 5-amino-1-(5-phospho-D-ribosyl)imidazole-4-carboxamide(2-) <=> 5-formamido-1-(5-phospho-D-ribosyl)imidazole-4-carboxamide(2-) + (6S)-5,6,7,8-tetrahydrofolate  (intracellular)
   Genes: Sare_0565 or Sare_4197 or Sare_4198 or MetaCyc_GH66_575_MONOMER or MetaCyc_GH66_4247_MONOMER

50. 5-formaminoimidazole-4-carboxamide-1-beta-D-ribofuranosyl 5'-monophosphate synthetase (MNXR589_i), EC 6.3.4.-
   ATP + 5-amino-1-(5-phospho-D-ribosyl)imidazole-4-carboxamide(2-) + formate <=> 5-formamido-1-(5-phospho-D-ribosyl)imidazole-4-carboxamide(2-) + ADP + phosphate  (intracellular)
   Genes: Sare_0565 or Sare_4197

51. 10-Formyltetrahydrofolate:5'-phosphoribosylglycinamide formyltransferase (MNXR2551_i), EC 2.1.2.2
   H(+) + N(2)-formyl-N(1)-(5-phospho-D-ribosyl)glycinamide(2-) + (6S)-5,6,7,8-tetrahydrofolate <=> 10-formyltetrahydrofolate(2-) + N(1)-(5-phospho-D-ribosyl)glycinamide(1-)  (intracellular)
   Genes: Sare_4198 or Sare_0565 or Sare_4197 or MetaCyc_GH66_4248_MONOMER

52. 5-Phospho-D-ribosylamine:glycine ligase (ADP-forming) (MNXR4421_i), EC 6.3.4.13
   H(+) + N(1)-(5-phospho-D-ribosyl)glycinamide(1-) + ADP + phosphate <=> glycine + ATP + 5-phosphonato-D-ribosylaminium(1-)  (intracellular)
   Genes: Sare_0140 or MetaCyc_GH66_583_MONOMER or MetaCyc_GH66_2176_MONOMER or MetaCyc_GH66_144_MONOMER

53. 5'-Inosinate phosphoribohydrolase (MNXR56494_i), EC 3.2.2.12
   hypoxanthine + D-ribose 5-phosphate <=> IMP(2-) + H2O  (intracellular)
   Genes: Sare_4745

54. GMP:diphosphate 5-phospho-alpha-D-ribosyltransferase (MNXR55611_i), EC 2.4.2.22, 2.4.2.7, 2.4.2.8
   guanine + 5-phosphoribosyl diphosphate <=> diphosphate(3-) + GMP(3-)  (intracellular)
   Genes: Sare_4745 or Sare_0083 or Sare_1804 or MetaCyc_GH66_4801_MONOMER

55. Guanosine 5'-monophosphate phosphohydrolase (MNXR3882_i), EC 3.1.3.1, 3.1.3.2, 3.1.3.25, 3.1.3.31, 3.1.3.5, 3.1.3.6, 3.6.1.11
   guanosine + phosphate <=> GMP(3-) + H2O  (intracellular)
   Genes: Sare_0268 or MetaCyc_GH66_3284_MONOMER

56. GTP diphosphohydrolase (diphosphate-forming) (MNXR3897_i), EC 3.5.4.25, 3.6.1.19, 3.6.1.55, 3.6.1.8, 3.6.1.9
   H2O + GTP <=> H(+) + diphosphate(3-) + GMP(3-)  (intracellular)
   Genes: Sare_0831 or Sare_0995

57. ATP:sulfate adenylyltransferase (MNXR4764_i), EC 2.7.7.4
   H(+) + ATP + sulfate <=> diphosphate(3-) + adenosine 5'-phosphosulfate  (intracellular)
   Genes: Sare_0737 or Sare_0738 or Sare_4172 or MetaCyc_GH66_750_MONOMER or MetaCyc_GH66_751_MONOMER

58. ATP:adenylylsulfate 3'-phosphotransferase (MNXR513_i), EC 2.7.1.25
   H(+) + 3'-phosphoadenosine-5'-phosphosulfate + ADP <=> adenosine 5'-phosphosulfate + ATP  (intracellular)
   Genes: Sare_0738 or Sare_0736 or MetaCyc_GH66_4222_MONOMER

59. XTP pyrophosphohydrolase (MNXR3896_i), EC 3.6.1.-, 3.6.1.19
   H(+) + diphosphate(3-) + 5'-xanthylate(2-) <=> XTP(3-) + H2O  (intracellular)
   Genes: Sare_0831 or Sare_0995

60. 2'-Deoxyinosine-5'-triphosphate pyrophosphohydrolase (MNXR55792_i), EC 3.6.1.-, 3.6.1.19
   dITP + H2O <=> H(+) + diphosphate(3-) + dIMP  (intracellular)
   Genes: Sare_0831 or Sare_0995

61. 1-(5'-Phosphoribosyl)-5-amino-4-imidazolecarboxamide:pyrophosphate phosphoribosyltransferase (MNXR54985_i), EC 2.4.2.7
   5-phosphoribosyl diphosphate + 5-amino-4-imidazolecarboxyamide <=> diphosphate(3-) + 5-amino-1-(5-phospho-D-ribosyl)imidazole-4-carboxamide(2-)  (intracellular)
   Genes: Sare_0083 or Sare_1804

62. 1-(5'-Phosphoribosyl)-5-amino-4-(N-succinocarboxamide)-imidazole AMP-lyase (MNXR515_i), EC 4.3.2.2
   (2S)-2-[5-amino-1-(5-O-phosphonato-beta-D-ribosyl)imidazole-4-carboxamido]succinate <=> 5-amino-1-(5-phospho-D-ribosyl)imidazole-4-carboxamide(2-) + fumarate(2-)  (intracellular)
   Genes: Sare_0154 or Sare_2958 or MetaCyc_GH66_2993_MONOMER or MetaCyc_GH66_158_MONOMER or MetaCyc_GH66_590_MONOMER

63. GTP diphosphate-lyase (cyclizing; 3',5'-cyclic-GMP-forming) (MNXR2843_i), EC 4.6.1.1, 4.6.1.2
   diphosphate(3-) + 3',5'-cyclic GMP(1-) <=> GTP  (intracellular)
   Genes: MetaCyc_GH66_1672_MONOMER or MetaCyc_GH66_4843_MONOMER

64. guanosine-3',5'-bis(diphosphate) 3'-diphosphohydrolase (MNXR55843_i), EC 3.1.7.2
   H(+) + guanosine 3',5'-bis(diphosphate) + H2O <=> diphosphate(3-) + GDP(2-)  (intracellular)
   Genes: MetaCyc_GH66_1833_MONOMER

65. ATP:GDP phosphotransferase (MNXR55757_i), EC 2.7.4.6, 2.7.4.8
   H(+) + GTP + ADP <=> ATP + GDP(2-)  (intracellular)
   Genes: Sare_3868 or Sare_3385 or MetaCyc_GH66_3049_MONOMER

66. GTP phosphohydrolase (MNXR55786_i), EC 3.6.1.15, 3.6.1.3, 3.6.1.5, 3.6.5.-, 3.6.5.1, 3.6.5.2, 3.6.5.3, 3.6.5.4, 3.6.5.5, 3.6.5.6, 3.6.5.n1
   H(+) + H2O + GTP <=> H(+) + GDP(2-) + phosphate  (intracellular)
   Genes: MetaCyc_GH66_3376_MONOMER or MetaCyc_GH66_3899_MONOMER or MetaCyc_GH66_4148_MONOMER

67. ATP diphosphate-lyase (cyclizing; 3',5'-cyclic-AMP-forming) (MNXR485_i), EC 4.6.1.1
   ATP <=> diphosphate(3-) + 3',5'-cyclic AMP(1-)  (intracellular)
   Genes: MetaCyc_GH66_1672_MONOMER

68. hypoxanthine:NAD+ oxidoreductase (MNXR3054_i), EC 1.1.1.204, 1.17.1.4
   H2O + hypoxanthine + NAD(+) <=> H(+) + NADH(2-) + 9H-xanthine  (intracellular)
   Genes: Sare_0201 or Sare_0202 or Sare_0203

69. xanthine:NAD+ oxidoreductase (MNXR5348_i), EC 1.1.1.204, 1.17.1.4
   H(+) + NADH(2-) + 7,9-dihydro-1H-purine-2,6,8(3H)-trione <=> 9H-xanthine + H2O + NAD(+)  (intracellular)
   Genes: Sare_0201 or Sare_0202 or Sare_0203

70. Hypoxanthine:oxygen oxidoreductase (MNXR5351_i), EC 1.17.1.4, 1.17.3.2, 1.2.3.11
   H2O + hypoxanthine + dioxygen <=> 9H-xanthine + hydrogen peroxide  (intracellular)
   Genes: Sare_0201 or Sare_0202 or Sare_0203

71. Xanthine:oxygen oxidoreductase (MNXR5352_i), EC 1.17.3.2
   hydrogen peroxide + 7,9-dihydro-1H-purine-2,6,8(3H)-trione <=> 9H-xanthine + H2O + dioxygen  (intracellular)
   Genes: Sare_0201 or Sare_0202 or Sare_0203

72. inosine:phosphate alpha-D-ribosyltransferase (MNXR4526_i), EC 2.4.2.1, 2.4.2.15, 2.4.2.44
   hypoxanthine + alpha-D-ribose 1-phosphate(2-) <=> inosine + phosphate  (intracellular)
   Genes: Sare_0231

73. ATP:D-ribose-5-phosphate diphosphotransferase (MNXR55861_i), EC 2.7.6.1
   H(+) + AMP + 5-phosphoribosyl diphosphate <=> ATP + D-ribose 5-phosphate  (intracellular)
   Genes: Sare_0733 or Sare_4106 or MetaCyc_GH66_746_MONOMER or MetaCyc_GH66_4154_MONOMER

74. D-Ribose 1,5-phosphomutase (MNXR55844_i), EC 5.4.2.2, 5.4.2.7
   alpha-D-ribose 1-phosphate(2-) <=> D-ribose 5-phosphate  (intracellular)
   Genes: Sare_1699

75. ADP-ribose ribophosphohydrolase (MNXR54983_i), EC 3.6.1.-, 3.6.1.13, 3.6.1.21, 3.6.1.53
   H2O + ADP-D-ribose <=> 2 H(+) + AMP + D-ribose 5-phosphate  (intracellular)
   Genes: Sare_1912

76. 1-(5-Phosphoribosyl)-5-amino-4-carboxyimidazole:L-aspartate ligase (ADP-forming) (MNXR4425_i), EC 6.3.2.6
   H(+) + (2S)-2-[5-amino-1-(5-O-phosphonato-beta-D-ribosyl)imidazole-4-carboxamido]succinate + ADP + phosphate <=> ATP + L-aspartate(1-) + 5-amino-1-(5-phosphonato-D-ribosyl)imidazole-4-carboxylate  (intracellular)
   Genes: Sare_0578 or Sare_0582 or Sare_4107 or MetaCyc_GH66_588_MONOMER or MetaCyc_GH66_592_MONOMER or MetaCyc_GH66_4155_MONOMER

77. 5-carboxyamino-1-(5-phospho-D-ribosyl)imidazole carboxymutase (MNXR591_i), EC 5.4.99.18
   5-amino-1-(5-phosphonato-D-ribosyl)imidazole-4-carboxylate <=> 5-carboxylatoamino-1-(5-O-phosphonato-D-ribosyl)imidazole(3-)  (intracellular)
   Genes: Sare_0873 or MetaCyc_GH66_887_MONOMER

78. ATP:ADP phosphatransferase (MNXR883_i), EC 2.4.2.12, 2.7.4.6, 3.6.4.10
   ATP + ADP <=> ATP + ADP  (intracellular)
   Genes: Sare_3868 or Sare_3385

79. ATP:AMP phosphotransferase (MNXR479_i), EC 2.7.4.3
   AMP + ATP <=> 2 ADP  (intracellular)
   Genes: Sare_4294 or MetaCyc_GH66_4344_MONOMER

80. ATP:adenosine 5'-phosphotransferase (MNXR486_i), EC 2.7.1.20, 2.7.1.74
   H(+) + AMP + ADP <=> adenosine + ATP  (intracellular)
   Genes: Sare_3535 or Sare_0268

81. Adenosine 5'-monophosphate phosphohydrolase (MNXR3880_i), EC 3.1.3.1, 3.1.3.2, 3.1.3.31, 3.1.3.5, 3.1.3.6, 3.6.1.11, 3.6.1.5, 3.6.1.9
   adenosine + phosphate <=> AMP + H2O  (intracellular)
   Genes: Sare_0268 or Sare_3535

82. Adenosine:phosphate alpha-D-ribosyltransferase (MNXR4522_i), EC 2.4.2.1, 2.4.2.28
   adenosine + phosphate <=> adenine + alpha-D-ribose 1-phosphate(2-)  (intracellular)
   Genes: Sare_0231 or MetaCyc_GH66_238_MONOMER

83. Adenosine ribohydrolase (MNXR56080_i), EC 3.2.2.1, 3.2.2.7, 3.2.2.8
   H2O + adenosine <=> adenine + beta-D-ribose  (intracellular)
   Genes: Sare_0231

84. guanosine:phosphate alpha-D-ribosyltransferase (MNXR4524_i), EC 2.4.2.1, 2.4.2.15
   guanine + alpha-D-ribose 1-phosphate(2-) <=> guanosine + phosphate  (intracellular)
   Genes: Sare_0231

85. ATP:IDP phosphotransferase (MNXR55766_i), EC 2.7.4.6
   H(+) + ATP + IDP <=> ITP(3-) + ADP  (intracellular)
   Genes: Sare_3868

86. guanosine 3'-diphosphate 5'-triphosphate 5'-phosphohydrolase (MNXR55609_i), EC 3.6.1.11, 3.6.1.40
   2 H(+) + guanosine 3',5'-bis(diphosphate) + phosphate <=> H(+) + guanosine 3'-diphosphate 5'-triphosphate + H2O  (intracellular)
   Genes: Sare_0406 or Sare_0837

87. ATP:GTP 3'-diphosphotransferase (MNXR55610_i), EC 2.7.6.5
   H(+) + AMP + guanosine 3'-diphosphate 5'-triphosphate <=> ATP + GTP  (intracellular)
   Genes: Sare_1805 or Sare_3519 or MetaCyc_GH66_1833_MONOMER or MetaCyc_GH66_3556_MONOMER

88. ATP:dIDP phosphotransferase (MNXR55758_i), EC 2.7.4.6
   dIDP + ATP <=> dITP + ADP  (intracellular)
   Genes: Sare_3868

89. ATP phosphohydrolase (MNXR892_i), EC 3.6.3.6
   H2O + ATP <=> H(+) + ADP + phosphate  (intracellular)
   Genes: MetaCyc_GH66_124_MONOMER or MetaCyc_GH66_858_MONOMER or MetaCyc_GH66_1155_MONOMER or MetaCyc_GH66_2224_MONOMER or MetaCyc_GH66_2340_MONOMER or MetaCyc_GH66_2962_MONOMER or MetaCyc_GH66_3148_MONOMER or MetaCyc_GH66_3290_MONOMER or MetaCyc_GH66_3495_MONOMER or MetaCyc_GH66_4765_MONOMER or MetaCyc_GH66_330_MONOMER or MetaCyc_GH66_4282_MONOMER or MetaCyc_GH66_302_MONOMER or MetaCyc_GH66_4800_MONOMER

Genes: Sare_3385, Sare_3868, Sare_3009, Sare_4547, MetaCyc_GH66_3422_MONOMER, Sare_0733, Sare_4106, MetaCyc_GH66_746_MONOMER, MetaCyc_GH66_4154_MONOMER, Sare_1699, Sare_1411, Sare_4876, Sare_4877, Sare_0163, MetaCyc_GH66_167_MONOMER, Sare_0140, MetaCyc_GH66_583_MONOMER, MetaCyc_GH66_2176_MONOMER, MetaCyc_GH66_144_MONOMER, Sare_4198, Sare_0565, Sare_4197, MetaCyc_GH66_4248_MONOMER, Sare_0164, MetaCyc_GH66_168_MONOMER, MetaCyc_GH66_575_MONOMER, MetaCyc_GH66_4247_MONOMER, Sare_0154, Sare_2958, MetaCyc_GH66_2993_MONOMER, MetaCyc_GH66_158_MONOMER, MetaCyc_GH66_590_MONOMER, Sare_0578, Sare_0582, Sare_4107, MetaCyc_GH66_588_MONOMER, MetaCyc_GH66_592_MONOMER, MetaCyc_GH66_4155_MONOMER, Sare_1339, Sare_1855, Sare_4286, Sare_4324, Sare_4325, Sare_0002, Sare_0252, Sare_1784, Sare_3204, Sare_3372, Sare_3518, Sare_3846, Sare_4403, MetaCyc_GH66_3049_MONOMER, MetaCyc_GH66_3909_MONOMER, MetaCyc_GH66_1434_MONOMER, MetaCyc_GH66_4933_MONOMER, MetaCyc_GH66_4934_MONOMER, Sare_4294, MetaCyc_GH66_4344_MONOMER, Sare_0139, Sare_0566, MetaCyc_GH66_143_MONOMER, MetaCyc_GH66_576_MONOMER, Sare_0268, Sare_3535, Sare_0083, Sare_1804, MetaCyc_GH66_1832_MONOMER, Sare_0759, Sare_1766, MetaCyc_GH66_1794_MONOMER, MetaCyc_GH66_772_MONOMER, MetaCyc_GH66_3895_MONOMER, Sare_0231, MetaCyc_GH66_238_MONOMER, Sare_0791, Sare_4226, Sare_4227, MetaCyc_GH66_4276_MONOMER, Sare_4223, MetaCyc_GH66_4273_MONOMER, MetaCyc_GH66_3218_MONOMER, MetaCyc_GH66_3486_MONOMER, MetaCyc_GH66_3618_MONOMER, Sare_4745, MetaCyc_GH66_4801_MONOMER, MetaCyc_GH66_3284_MONOMER, MetaCyc_GH66_277_MONOMER, Sare_1854, MetaCyc_GH66_1882_MONOMER, Sare_0406, Sare_0837, Sare_1805, Sare_3519, MetaCyc_GH66_1833_MONOMER, MetaCyc_GH66_3556_MONOMER, Sare_0737, Sare_0738, Sare_4172, MetaCyc_GH66_750_MONOMER, MetaCyc_GH66_751_MONOMER, Sare_0736, MetaCyc_GH66_4222_MONOMER, Sare_0201, Sare_0202, Sare_0203, Sare_0157, Sare_0158, Sare_0159, MetaCyc_GH66_161_MONOMER, MetaCyc_GH66_162_MONOMER, MetaCyc_GH66_163_MONOMER, Sare_0831, Sare_0995, Sare_3805, MetaCyc_GH66_3846_MONOMER, Sare_1912, Sare_0872, MetaCyc_GH66_886_MONOMER, Sare_0873, MetaCyc_GH66_887_MONOMER, MetaCyc_GH66_1672_MONOMER, MetaCyc_GH66_4843_MONOMER, MetaCyc_GH66_124_MONOMER, MetaCyc_GH66_858_MONOMER, MetaCyc_GH66_1155_MONOMER, MetaCyc_GH66_2224_MONOMER, MetaCyc_GH66_2340_MONOMER, MetaCyc_GH66_2962_MONOMER, MetaCyc_GH66_3148_MONOMER, MetaCyc_GH66_3290_MONOMER, MetaCyc_GH66_3495_MONOMER, MetaCyc_GH66_4765_MONOMER, MetaCyc_GH66_330_MONOMER, MetaCyc_GH66_4282_MONOMER, MetaCyc_GH66_302_MONOMER, MetaCyc_GH66_4800_MONOMER, MetaCyc_GH66_3376_MONOMER, MetaCyc_GH66_3899_MONOMER, MetaCyc_GH66_4148_MONOMER